5. Amino acid metabolism in an organism or community that the file does not name (part 1 of 11)
Subsystem of Model Exported from COBRA Toolbox (lzh0321/dMORP-different-pH), a genome-scale metabolic model of an organism or community that the file does not name. It holds 1529 reactions and 554 genes.

1. ATP:L-rhamnulose 1-phosphotransferase
   ATP [cytoplasm] + L-Xylulose [cytoplasm] + 0.155287 prot_standard [unknownCompartment3] → ADP [cytoplasm] + L-Xylulose-1-phosphate [cytoplasm]

2. L-xylulose 1-phosphate glycolaldehyde-lyase (glycerone-phosphate-forming)
   L-Xylulose-1-phosphate [cytoplasm] + 0.0540905 prot-A0A8B4BVG8 [unknownCompartment3] → Glycerone-phosphate [cytoplasm] + Glycolaldehyde [cytoplasm]
   Genes: SAMN02745208_01628

3. D-Glyceraldehyde-3-phosphate ketol-isomerase (reversible)
   Glycerone-phosphate [cytoplasm] + 4.90866e-06 prot-A0A8B4BWT2 [unknownCompartment3] → Glyceraldehyde3-phosphate [cytoplasm]
   Genes: SAMN02745208_02565

4. D-Glyceraldehyde-3-phosphate ketol-isomerase
   Glyceraldehyde3-phosphate [cytoplasm] + 4.90866e-06 prot-A0A8B4BWT2 [unknownCompartment3] → Glycerone-phosphate [cytoplasm]
   Genes: SAMN02745208_02565

5. D-Fructose-1,6-bisphosphate D-glyceraldehyde-3-phosphate-lyase (reversible)
   Glyceraldehyde3-phosphate [cytoplasm] + Glycerone-phosphate [cytoplasm] + 0.131486 prot-A0A8B4BYP2 [unknownCompartment3] → D-Fructose1-6-bisphosphate [cytoplasm]
   Genes: SAMN02745208_02692

6. D-Fructose-1,6-bisphosphate 1-phosphohydrolase
   D-Fructose1-6-bisphosphate [cytoplasm] + H2O [cytoplasm] + 0.0528619 prot-A0A8B4C0B0 [unknownCompartment3] → D-fructose-6-phosphate [cytoplasm] + Phosphate [cytoplasm]
   Genes: SAMN02745208_02689

7. D-Glucose-6-phosphate ketol-isomerase (reversible)
   D-fructose-6-phosphate [cytoplasm] + 0.00418168 prot-A0A8B4BY73 [unknownCompartment3] → Glucose-6-phosphate [cytoplasm]
   Genes: SAMN02745208_02384

8. D-Glucose-6-phosphate ketol-isomerase
   Glucose-6-phosphate [cytoplasm] + 0.00418168 prot-A0A8B4BY73 [unknownCompartment3] → D-fructose-6-phosphate [cytoplasm]
   Genes: SAMN02745208_02384

9. ATP:D-fructose-6-phosphate 1-phosphotransferase
   ATP [cytoplasm] + D-fructose-6-phosphate [cytoplasm] + 0.0266495 prot-A0A8B4BQN2 [unknownCompartment3] → ADP [cytoplasm] + D-Fructose1-6-bisphosphate [cytoplasm]
   Genes: SAMN02745208_00148

10. D-Fructose-1,6-bisphosphate D-glyceraldehyde-3-phosphate-lyase
   D-Fructose1-6-bisphosphate [cytoplasm] + 0.131486 prot-A0A8B4BYP2 [unknownCompartment3] → Glyceraldehyde3-phosphate [cytoplasm] + Glycerone-phosphate [cytoplasm]
   Genes: SAMN02745208_02692

11. D-Glyceraldehyde-3-phosphate:NADP+ oxidoreductase(phosphorylating)
   Glyceraldehyde3-phosphate [cytoplasm] + NAD [cytoplasm] + Phosphate [cytoplasm] + 0.0227407 prot-A0A8B4BYN3 [unknownCompartment3] → 1-3-Bisphospho-D-glycerate [cytoplasm] + H+ [cytoplasm] + NADH [cytoplasm]
   Genes: SAMN02745208_02567

12. D-Glyceraldehyde-3-phosphate:NADP+ oxidoreductase(phosphorylating) (reversible)
   1-3-Bisphospho-D-glycerate [cytoplasm] + H+ [cytoplasm] + NADH [cytoplasm] + 0.136568 prot-A0A8B4BYN3 [unknownCompartment3] → Glyceraldehyde3-phosphate [cytoplasm] + NAD [cytoplasm] + Phosphate [cytoplasm]
   Genes: SAMN02745208_02567

13. D-Glyceraldehyde-3-phosphate:NADP+ oxidoreductase(phosphorylating)
   Glyceraldehyde3-phosphate [cytoplasm] + NAD [cytoplasm] + Phosphate [cytoplasm] + 0.0235828 prot-A0A8B4BVH8 [unknownCompartment3] → 1-3-Bisphospho-D-glycerate [cytoplasm] + H+ [cytoplasm] + NADH [cytoplasm]
   Genes: SAMN02745208_02161

14. D-Glyceraldehyde-3-phosphate:NADP+ oxidoreductase(phosphorylating) (reversible)
   1-3-Bisphospho-D-glycerate [cytoplasm] + H+ [cytoplasm] + NADH [cytoplasm] + 0.141625 prot-A0A8B4BVH8 [unknownCompartment3] → Glyceraldehyde3-phosphate [cytoplasm] + NAD [cytoplasm] + Phosphate [cytoplasm]
   Genes: SAMN02745208_02161

15. D-Fructose-1,6-bisphosphate D-glyceraldehyde-3-phosphate-lyase (reversible)
   Glyceraldehyde3-phosphate [cytoplasm] + Glycerone-phosphate [cytoplasm] + 0.142705 prot-A0A8B4BY51 [unknownCompartment3] → D-Fructose1-6-bisphosphate [cytoplasm]
   Genes: SAMN02745208_02362

16. D-Fructose-1,6-bisphosphate D-glyceraldehyde-3-phosphate-lyase
   D-Fructose1-6-bisphosphate [cytoplasm] + 0.142705 prot-A0A8B4BY51 [unknownCompartment3] → Glyceraldehyde3-phosphate [cytoplasm] + Glycerone-phosphate [cytoplasm]
   Genes: SAMN02745208_02362

17. Sedoheptulose-7-phosphate:D-glyceraldehyde-3-phosphate
   Glyceraldehyde3-phosphate [cytoplasm] + Sedoheptulose7-phosphate [cytoplasm] + 0.166418 prot-A0A8B4BSP5 [unknownCompartment3] → D-Xylulose5-phosphate [cytoplasm] + Ribose-5-phosphate [cytoplasm]
   Genes: SAMN02745208_00274

18. D-Ribulose-5-phosphate 3-epimerase (reversible)
   D-Xylulose5-phosphate [cytoplasm] + 0.000913459 prot-A0A8B4BVM4 [unknownCompartment3] → D-Ribulose5-phosphate [cytoplasm]
   Genes: SAMN02745208_02215

19. D-Ribose-5-phosphate ketol-isomerase (reversible)
   D-Ribulose5-phosphate [cytoplasm] + 0.000131052 prot-A0A8B4BWY7 [unknownCompartment3] → Ribose-5-phosphate [cytoplasm]
   Genes: SAMN02745208_02265

20. ATP:D-ribose-5-phosphate pyrophosphotransferase
   ATP [cytoplasm] + Ribose-5-phosphate [cytoplasm] + 14.7639 prot-A0A8B4BUQ3 [unknownCompartment3] → AMP [cytoplasm] + PRPP [cytoplasm]
   Genes: SAMN02745208_01025

21. ATP:D-ribose-5-phosphate pyrophosphotransferase (reversible)
   AMP [cytoplasm] + PRPP [cytoplasm] + 0.0313317 prot-A0A8B4BUQ3 [unknownCompartment3] → ATP [cytoplasm] + Ribose-5-phosphate [cytoplasm]
   Genes: SAMN02745208_01025

22. ATP:D-ribose 5-phosphotransferase (reversible)
   ADP [cytoplasm] + Ribose-5-phosphate [cytoplasm] + 0.20546 prot-A0A8B4BV84 [unknownCompartment3] → ATP [cytoplasm] + D-Ribose [cytoplasm]
   Genes: SAMN02745208_02116

23. ATP:D-ribose 5-phosphotransferase
   ATP [cytoplasm] + D-Ribose [cytoplasm] + 0.20546 prot-A0A8B4BV84 [unknownCompartment3] → ADP [cytoplasm] + Ribose-5-phosphate [cytoplasm]
   Genes: SAMN02745208_02116

24. ATP:D-ribose 5-phosphotransferase (reversible)
   ADP [cytoplasm] + Ribose-5-phosphate [cytoplasm] + 0.212694 prot-A0A8B4BVP8 [unknownCompartment3] → ATP [cytoplasm] + D-Ribose [cytoplasm]
   Genes: SAMN02745208_02109

25. ATP:D-ribose 5-phosphotransferase
   ATP [cytoplasm] + D-Ribose [cytoplasm] + 0.212694 prot-A0A8B4BVP8 [unknownCompartment3] → ADP [cytoplasm] + Ribose-5-phosphate [cytoplasm]
   Genes: SAMN02745208_02109

26. D-Ribose-5-phosphate ketol-isomerase
   Ribose-5-phosphate [cytoplasm] + 0.000131052 prot-A0A8B4BWY7 [unknownCompartment3] → D-Ribulose5-phosphate [cytoplasm]
   Genes: SAMN02745208_02265

27. D-Ribose-5-phosphate ketol-isomerase (reversible)
   D-Ribulose5-phosphate [cytoplasm] + 8.42788e-05 prot-A0A8B4BXL7 [unknownCompartment3] → Ribose-5-phosphate [cytoplasm]
   Genes: SAMN02745208_03021

28. D-Ribose-5-phosphate ketol-isomerase
   Ribose-5-phosphate [cytoplasm] + 8.42788e-05 prot-A0A8B4BXL7 [unknownCompartment3] → D-Ribulose5-phosphate [cytoplasm]
   Genes: SAMN02745208_03021

29. D-Ribulose-5-phosphate 3-epimerase
   D-Ribulose5-phosphate [cytoplasm] + 0.000913459 prot-A0A8B4BVM4 [unknownCompartment3] → D-Xylulose5-phosphate [cytoplasm]
   Genes: SAMN02745208_02215

30. D-Xylulose 5-phosphate D-glyceraldehyde-3-phosphate-lyase
   D-Xylulose5-phosphate [cytoplasm] + Phosphate [cytoplasm] + 0.0745681 prot-A0A8B4BX71 [unknownCompartment3] → Acetylphosphate [cytoplasm] + Glyceraldehyde3-phosphate [cytoplasm] + H2O [cytoplasm]
   Genes: SAMN02745208_02836

31. Acetyl-CoA:orthophosphate acetyltransferase (reversible)
   Acetylphosphate [cytoplasm] + CoA [cytoplasm] + 0.00187744 prot-A0A8B4BUC8 [unknownCompartment3] → Acetyl-CoA [cytoplasm] + Phosphate [cytoplasm]
   Genes: SAMN02745208_01828

32. Acetyl-CoA:D-glucosamine-1-phosphate N-acetyltransferase
   Acetyl-CoA [cytoplasm] + D-Glucosamine1-phosphate [cytoplasm] + 0.0160623 prot-A0A8B4BRS2 [unknownCompartment3] → CoA [cytoplasm] + N-Acetyl-D-glucosamine1-phosphate [cytoplasm]
   Genes: SAMN02745208_01026

33. UTP:N-acetyl-alpha-D-glucosamine-1-phosphate uridylyltransferase
   N-Acetyl-D-glucosamine1-phosphate [cytoplasm] + UTP [cytoplasm] + 3.88133 prot-A0A8B4BRS2 [unknownCompartment3] → PPi [cytoplasm] + UDP-N-acetylglucosamine [cytoplasm]
   Genes: SAMN02745208_01026

34. Phosphoenolpyruvate:UDP-N-acetyl-D-glucosamine
   Phosphoenolpyruvate [cytoplasm] + UDP-N-acetylglucosamine [cytoplasm] + 2.66725 prot-A0A8B4BYY5 [unknownCompartment3] → Phosphate [cytoplasm] + UDP-N-acetylglucosamine-enolpyruvate [cytoplasm]
   Genes: SAMN02745208_02690

35. UDP-N-acetylmuramate:NADP+ oxidoreductase
   H+ [cytoplasm] + NADPH [cytoplasm] + UDP-N-acetylglucosamine-enolpyruvate [cytoplasm] + 4.36464 prot-A0A8B4BW04 [unknownCompartment3] → NADP [cytoplasm] + UDP-MurNAc [cytoplasm]
   Genes: SAMN02745208_02099

36. UDP-N-acetylmuramate:L-alanine ligase (ADP-forming)
   ATP [cytoplasm] + L-Alanine [cytoplasm] + UDP-MurNAc [cytoplasm] + 13.6567 prot-A0A8B4BQU0 [unknownCompartment3] → ADP [cytoplasm] + Phosphate [cytoplasm] + UDP-N-acetylmuramoyl-L-alanine [cytoplasm]
   Genes: SAMN02745208_00209

37. UDP-N-acetylmuramoyl-L-alanine:D-glutamate ligase(ADP-forming)
   ATP [cytoplasm] + D-Glutamate [cytoplasm] + UDP-N-acetylmuramoyl-L-alanine [cytoplasm] + 1.77704 prot-A0A8B4BR92 [unknownCompartment3] → ADP [cytoplasm] + Phosphate [cytoplasm] + UDP-N-acetylmuramoyl-L-alanyl-D-glutamate [cytoplasm]
   Genes: SAMN02745208_00375

38. UDP-N-acetylmuramoyl-L-alanyl-D-glutamate:meso-2,6-
   ATP [cytoplasm] + UDP-N-acetylmuramoyl-L-alanyl-D-glutamate [cytoplasm] + meso-2-6-Diaminopimelate [cytoplasm] + 11.5169 prot-A0A8B4BSZ4 [unknownCompartment3] → ADP [cytoplasm] + Phosphate [cytoplasm] + UDP-N-acetylmuramoyl-L-alanyl-D-gamma-glutamyl-meso-2-6-diaminopimelate [cytoplasm]
   Genes: SAMN02745208_00378

39. UDP-N-acetylmuramoyl-L-alanyl-D-glutamyl-meso-2,6-
   ATP [cytoplasm] + D-Ala-D-Ala [cytoplasm] + UDP-N-acetylmuramoyl-L-alanyl-D-gamma-glutamyl-meso-2-6-diaminopimelate [cytoplasm] + 8.31363 prot-A0A8B4BWV8 [unknownCompartment3] → ADP [cytoplasm] + Phosphate [cytoplasm] + UDP-N-acetylmuramoyl-L-alanyl-D-glutamyl-meso-2,6-diaminopimeloyl-D-alanyl-D-alanine [cytoplasm]
   Genes: SAMN02745208_02234

40. UDPMurAc(oyl-L-Ala-D-gamma-Glu-L-Lys-D-Ala-D-Ala):undecaprenyl-
   Undecaprenylphosphate [cytoplasm] + UDP-N-acetylmuramoyl-L-alanyl-D-glutamyl-meso-2,6-diaminopimeloyl-D-alanyl-D-alanine [cytoplasm] + 1.84876 prot-A0A8B4BQT3 [unknownCompartment3] → UMP [cytoplasm] + Undecaprenyl-diphospho-N-acetylmuramoyl-L-alanyl-D-glutamyl-meso-2,6-diaminopimeloyl-D-alanyl-D-alanine [cytoplasm]
   Genes: SAMN02745208_00376

41. ATP:UMP phosphotransferase
   ATP [cytoplasm] + UMP [cytoplasm] + 0.013303 prot-A0A8B4BS82 [unknownCompartment3] → ADP [cytoplasm] + UDP [cytoplasm]
   Genes: SAMN02745208_00101

42. UDP-N-acetylmuramoyl-L-alanyl-D-glutamyl-meso-2,6-diaminopimelyl-D-alanyl-D-alanine:di-trans,poly-cis-undecaprenyl phosphate phospho-N-acetylmuramoyl-pentapeptide-transferase (reversible)
   MurAc [cytoplasm] + UMP [cytoplasm] + 1.84876 prot-A0A8B4BQT3 [unknownCompartment3] → UDPMurNAc [cytoplasm] + Undecaprenylphosphate [cytoplasm]
   Genes: SAMN02745208_00376

43. UDP-N-acetylmuramoyl-L-alanyl-D-glutamyl-meso-2,6-diaminopimelyl-D-alanyl-D-alanine:di-trans,poly-cis-undecaprenyl phosphate phospho-N-acetylmuramoyl-pentapeptide-transferase
   UDPMurNAc [cytoplasm] + Undecaprenylphosphate [cytoplasm] + 1.84876 prot-A0A8B4BQT3 [unknownCompartment3] → MurAc [cytoplasm] + UMP [cytoplasm]
   Genes: SAMN02745208_00376

44. UDP-N-acetylglucosamine--N-acetylmuramyl-(pentapeptide) pyrophosphoryl-undecaprenol N-acetylglucosamine transferase
   MurAc [cytoplasm] + UDP-N-acetylglucosamine [cytoplasm] + 12.0355 prot-A0A8B4BRA0 [unknownCompartment3] → UDP [cytoplasm] + Undecaprenyl-diphospho-N-acetylmuramoyl-(N-acetylglucosamine)-L-alanyl-gamma-D-glutamyl-L-lysyl-D-alanyl-D-alanine [cytoplasm]
   Genes: SAMN02745208_00373

45. UDP-N-acetylglucosaminemdashundecaprenyl-phosphate N-acetylglucosaminephosphotransferase;undecaprenyl-phosphate N-acetylglucosaminyl 1-phosphate transferase
   UDP-N-acetylglucosamine [cytoplasm] + Undecaprenylphosphate [cytoplasm] + 8.70347 prot-A0A8B4BTE6 [unknownCompartment3] → N-Acetyl-D-glucosaminyldiphosphoundecaprenol [cytoplasm] + UMP [cytoplasm]
   Genes: SAMN02745208_01490

46. N-acetylglucosaminyldiphosphoundecaprenol N-acetyl-beta-D-mannosaminyltransferase;UDP-N-acetylmannosamine transferase
   N-Acetyl-D-glucosaminyldiphosphoundecaprenol [cytoplasm] + UDP-N-acetyl-D-mannosamine [cytoplasm] + 0.552083 prot-A0A8B4BSJ9 [unknownCompartment3] → N-Acetyl-beta-D-mannosaminyl-1-4-N-acetyl-D-glucosaminyldiphosphoundecaprenol [cytoplasm] + UDP [cytoplasm]
   Genes: SAMN02745208_01233

47. UDP-N-acetylglucosamine-N-acetylmuramyl-(pentapeptide)pyrophosphoryl-undecaprenol N-acetylglucosamine transferase
   UDP-N-acetylglucosamine [cytoplasm] + Undecaprenyl-diphospho-N-acetylmuramoyl-L-alanyl-D-glutamyl-meso-2,6-diaminopimeloyl-D-alanyl-D-alanine [cytoplasm] + 12.0355 prot-A0A8B4BRA0 [unknownCompartment3] → UDP [cytoplasm] + Undecaprenyl-diphospho-N-acetylmuramoyl-(N-acetylglucosamine)-L-ala-D-glu-meso-2,6-diaminopimeloyl-D-ala-D-ala [cytoplasm]
   Genes: SAMN02745208_00373

48. Phosphoenolpyruvate:UDP-N-acetyl-D-glucosamine
   Phosphoenolpyruvate [cytoplasm] + UDP-N-acetylglucosamine [cytoplasm] + 2.7283 prot-A0A8B4BV53 [unknownCompartment3] → Phosphate [cytoplasm] + UDP-N-acetylglucosamine-enolpyruvate [cytoplasm]
   Genes: SAMN02745208_02014

49. acetaldehyde:NAD+ oxidoreductase (CoA-acetylating)
   Acetyl-CoA [cytoplasm] + H+ [cytoplasm] + NADH [cytoplasm] + 1.54312 prot-A0A8B4BUT8 [unknownCompartment3] → Acetaldehyde [cytoplasm] + CoA [cytoplasm] + NAD [cytoplasm]
   Genes: SAMN02745208_01345

50. Acetaldehyde:NAD+ oxidoreductase (reversible)
   Acetaldehyde [cytoplasm] + H2O [cytoplasm] + NAD [cytoplasm] + 0.0608854 prot-A0A8B4BWS1 [unknownCompartment3] → Acetate [cytoplasm] + H+ [cytoplasm] + NADH [cytoplasm]
   Genes: SAMN02745208_02379

51. N-Acetyl-D-glucosamine-6-phosphate amidohydrolase (reversible)
   Acetate [cytoplasm] + D-Glucosamine-phosphate [cytoplasm] + 0.00436824 prot-A0A8B4BUB9 [unknownCompartment3] → H2O [cytoplasm] + N-Acetyl-D-glucosamine-6-phosphate [cytoplasm]
   Genes: SAMN02745208_01496

52. N-Acetyl-D-glucosamine-6-phosphate amidohydrolase
   H2O [cytoplasm] + N-Acetyl-D-glucosamine-6-phosphate [cytoplasm] + 0.00436824 prot-A0A8B4BUB9 [unknownCompartment3] → Acetate [cytoplasm] + D-Glucosamine-phosphate [cytoplasm]
   Genes: SAMN02745208_01496

53. Acetate:CoA ligase (AMP-forming)
   ATP [cytoplasm] + Acetate [cytoplasm] + CoA [cytoplasm] + 0.00174784 prot-A0A8B4BT27 [unknownCompartment3] → AMP [cytoplasm] + Acetyl-CoA [cytoplasm] + PPi [cytoplasm]
   Genes: SAMN02745208_00170

54. Acetyl-CoA:orthophosphate acetyltransferase
   Acetyl-CoA [cytoplasm] + Phosphate [cytoplasm] + 0.00216531 prot-A0A8B4BUC8 [unknownCompartment3] → Acetylphosphate [cytoplasm] + CoA [cytoplasm]
   Genes: SAMN02745208_01828

55. ATP:acetate phosphotransferase (reversible)
   ADP [cytoplasm] + Acetylphosphate [cytoplasm] + 0.00342627 prot-A0A8B4BSN4 [unknownCompartment3] → ATP [cytoplasm] + Acetate [cytoplasm]
   Genes: SAMN02745208_00163

56. Acetate:CoA ligase (AMP-forming)
   ATP [cytoplasm] + Acetate [cytoplasm] + CoA [cytoplasm] + 0.00191356 prot-A0A8B4BT58 [unknownCompartment3] → AMP [cytoplasm] + Acetyl-CoA [cytoplasm] + PPi [cytoplasm]
   Genes: SAMN02745208_00201

57. Acetyl-CoA:acetyl-CoA C-acetyltransferase
   2 Acetyl-CoA [cytoplasm] + 10.8839 prot-A0A8B4BUV8 [unknownCompartment3] → Acetoacetyl-CoA [cytoplasm] + CoA [cytoplasm]
   Genes: SAMN02745208_01843

58. Acetyl-CoA:acetyl-CoA C-acetyltransferase (reversible)
   Acetoacetyl-CoA [cytoplasm] + CoA [cytoplasm] + 2.28561e-06 prot-A0A8B4BUV8 [unknownCompartment3] → 2 Acetyl-CoA [cytoplasm]
   Genes: SAMN02745208_01843

59. Acetyl-CoA:acetyl-CoA C-acetyltransferase
   2 Acetyl-CoA [cytoplasm] + 10.9519 prot-A0A8B4BSG3 [unknownCompartment3] → Acetoacetyl-CoA [cytoplasm] + CoA [cytoplasm]
   Genes: SAMN02745208_00991

60. Acetyl-CoA:acetyl-CoA C-acetyltransferase (reversible)
   Acetoacetyl-CoA [cytoplasm] + CoA [cytoplasm] + 2.29989e-06 prot-A0A8B4BSG3 [unknownCompartment3] → 2 Acetyl-CoA [cytoplasm]
   Genes: SAMN02745208_00991

61. Acetyl-CoA:acetyl-CoA C-acetyltransferase
   2 Acetyl-CoA [cytoplasm] + 10.9016 prot-A0A8B4BYB3 [unknownCompartment3] → Acetoacetyl-CoA [cytoplasm] + CoA [cytoplasm]
   Genes: SAMN02745208_01978

62. Acetyl-CoA:acetyl-CoA C-acetyltransferase (reversible)
   Acetoacetyl-CoA [cytoplasm] + CoA [cytoplasm] + 2.28933e-06 prot-A0A8B4BYB3 [unknownCompartment3] → 2 Acetyl-CoA [cytoplasm]
   Genes: SAMN02745208_01978

63. Acetyl-CoA:acetyl-CoA C-acetyltransferase
   2 Acetyl-CoA [cytoplasm] + 10.7963 prot-A0A8B4BX50 [unknownCompartment3] → Acetoacetyl-CoA [cytoplasm] + CoA [cytoplasm]
   Genes: SAMN02745208_01581

64. Acetyl-CoA:acetyl-CoA C-acetyltransferase (reversible)
   Acetoacetyl-CoA [cytoplasm] + CoA [cytoplasm] + 2.26722e-06 prot-A0A8B4BX50 [unknownCompartment3] → 2 Acetyl-CoA [cytoplasm]
   Genes: SAMN02745208_01581

65. 3-Carboxy-3-hydroxy-4-methylpentanoate 3-methyl-2-oxobutanoate-lyase
   3-Methyl-2-oxobutanoate [cytoplasm] + Acetyl-CoA [cytoplasm] + H2O [cytoplasm] + 0.0345414 prot-A0A8B4BQR5 [unknownCompartment3] → 2-Isopropylmalate [cytoplasm] + CoA [cytoplasm]
   Genes: SAMN02745208_00706

66. 2-Isopropylmalate hydro-lyase
   2-Isopropylmalate [cytoplasm] + 0.163309 prot-A0A8B4BRP3 [unknownCompartment3] + 0.375264 prot-A0A8B4BUI1 [unknownCompartment3] → 2-Isopropylmaleate [cytoplasm] + H2O [cytoplasm]
   Genes: SAMN02745208_00703 and SAMN02745208_00704

67. 2-Isopropylmalate hydro-lyase (reversible)
   2-Isopropylmaleate [cytoplasm] + H2O [cytoplasm] + 0.0132694 prot-A0A8B4BRP3 [unknownCompartment3] + 0.0304914 prot-A0A8B4BUI1 [unknownCompartment3] → 2-Isopropylmalate [cytoplasm]
   Genes: SAMN02745208_00703 and SAMN02745208_00704

68. (2S)-2-isopropylmalate hydro-lyase (2-isopropylmaleate-forming);AT2G43090.1 (reversible)
   2-Isopropylmalate [cytoplasm] + 0.163309 prot-A0A8B4BRP3 [unknownCompartment3] + 0.375264 prot-A0A8B4BUI1 [unknownCompartment3] → 3-Isopropylmalate [cytoplasm]
   Genes: SAMN02745208_00703 and SAMN02745208_00704

69. 3-Isopropylmalate hydro-lyase
   3-Isopropylmalate [cytoplasm] + 0.108232 prot-A0A8B4BRP3 [unknownCompartment3] + 0.248703 prot-A0A8B4BUI1 [unknownCompartment3] → 2-Isopropylmaleate [cytoplasm] + H2O [cytoplasm]
   Genes: SAMN02745208_00703 and SAMN02745208_00704

70. 3-Isopropylmalate hydro-lyase (reversible)
   2-Isopropylmaleate [cytoplasm] + H2O [cytoplasm] + 0.0132694 prot-A0A8B4BRP3 [unknownCompartment3] + 0.0304914 prot-A0A8B4BUI1 [unknownCompartment3] → 3-Isopropylmalate [cytoplasm]
   Genes: SAMN02745208_00703 and SAMN02745208_00704

71. 3-Isopropylmalate:NAD+ oxidoreductase
   3-Isopropylmalate [cytoplasm] + NAD [cytoplasm] + 0.394931 prot-A0A8B4BTW7 [unknownCompartment3] → 2-isopropyl-3-oxosuccinate [cytoplasm] + H+ [cytoplasm] + NADH [cytoplasm]
   Genes: SAMN02745208_00705

72. 2-Oxo-4-methyl-3-carboxypentanoate decarboxylation
   2-isopropyl-3-oxosuccinate [cytoplasm] + 0.103346 prot-A0A8B4BTW7 [unknownCompartment3] → 4MOP [cytoplasm] + CO2 [cytoplasm]
   Genes: SAMN02745208_00705

73. L-leucine:NAD+ oxidoreductase(deaminating) (reversible)
   4MOP [cytoplasm] + H+ [cytoplasm] + NADH [cytoplasm] + NH3 [cytoplasm] + 0.03988 prot-A0A8B4BVY9 [unknownCompartment3] → H2O [cytoplasm] + L-Leucine [cytoplasm] + NAD [cytoplasm]
   Genes: SAMN02745208_01512

74. L-leucine:NAD+ oxidoreductase(deaminating)
   H2O [cytoplasm] + L-Leucine [cytoplasm] + NAD [cytoplasm] + 1.11664 prot-A0A8B4BVY9 [unknownCompartment3] → 4MOP [cytoplasm] + H+ [cytoplasm] + NADH [cytoplasm] + NH3 [cytoplasm]
   Genes: SAMN02745208_01512

75. L-Leucine:2-oxoglutarate aminotransferase (reversible)
   4MOP [cytoplasm] + L-Glutamate [cytoplasm] + 0.0103217 prot-A0A8B4BUZ6 [unknownCompartment3] → 2-Oxoglutarate [cytoplasm] + L-Leucine [cytoplasm]
   Genes: SAMN02745208_02032

76. 2-Oxoglutarate:Thiamin diphosphate 2-oxidoreductase(decarboxylating
   2-Oxoglutarate [cytoplasm] + TPP [cytoplasm] + 13.5473 prot-A0A8B4BTX8 [unknownCompartment3] → 3-Carboxy-1-hydroxypropyl-ThPP [cytoplasm] + CO2 [cytoplasm]
   Genes: SAMN02745208_00664

77. 3-Carboxy-1-hydroxypropyl-ThPP:lipoamde
   3-Carboxy-1-hydroxypropyl-ThPP [cytoplasm] + Lipoamide [cytoplasm] + 4.70774 prot-A0A8B4BTX8 [unknownCompartment3] → S-Succinyldihydrolipoamide [cytoplasm] + TPP [cytoplasm]
   Genes: SAMN02745208_00664

78. succinyl-CoA:enzyme N6-(dihydrolipoyl)lysine S-succinyltransferase (reversible)
   CoA [cytoplasm] + S-Succinyldihydrolipoamide [cytoplasm] + 4.61594 prot-A0A8B4BQM4 [unknownCompartment3] → Dihydrolipoamide [cytoplasm] + Succinyl-CoA [cytoplasm]
   Genes: SAMN02745208_00663

79. Dihydrolipoamide:NAD+ oxidoreductase
   Dihydrolipoamide [cytoplasm] + NAD [cytoplasm] + 0.0154273 prot-A0A8B4BRE6 [unknownCompartment3] → H+ [cytoplasm] + Lipoamide [cytoplasm] + NADH [cytoplasm]
   Genes: SAMN02745208_00426

80. Dihydrolipoamide:NAD+ oxidoreductase (reversible)
   H+ [cytoplasm] + Lipoamide [cytoplasm] + NADH [cytoplasm] + 0.0213701 prot-A0A8B4BRE6 [unknownCompartment3] → Dihydrolipoamide [cytoplasm] + NAD [cytoplasm]
   Genes: SAMN02745208_00426

81. Dihydrolipoamide:NAD+ oxidoreductase
   Dihydrolipoamide [cytoplasm] + NAD [cytoplasm] + 0.0150235 prot-A0A8B4BTR5 [unknownCompartment3] → H+ [cytoplasm] + Lipoamide [cytoplasm] + NADH [cytoplasm]
   Genes: SAMN02745208_01573

82. Dihydrolipoamide:NAD+ oxidoreductase (reversible)
   H+ [cytoplasm] + Lipoamide [cytoplasm] + NADH [cytoplasm] + 0.0208106 prot-A0A8B4BTR5 [unknownCompartment3] → Dihydrolipoamide [cytoplasm] + NAD [cytoplasm]
   Genes: SAMN02745208_01573

83. Dihydrolipoamide:NAD+ oxidoreductase
   Dihydrolipoamide [cytoplasm] + NAD [cytoplasm] + 0.0153325 prot-A0A8B4BTI3 [unknownCompartment3] → H+ [cytoplasm] + Lipoamide [cytoplasm] + NADH [cytoplasm]
   Genes: SAMN02745208_01511

84. Dihydrolipoamide:NAD+ oxidoreductase (reversible)
   H+ [cytoplasm] + Lipoamide [cytoplasm] + NADH [cytoplasm] + 0.0212387 prot-A0A8B4BTI3 [unknownCompartment3] → Dihydrolipoamide [cytoplasm] + NAD [cytoplasm]
   Genes: SAMN02745208_01511

85. succinyl-CoA:enzyme N6-(dihydrolipoyl)lysine S-succinyltransferase
   Dihydrolipoamide [cytoplasm] + Succinyl-CoA [cytoplasm] + 2.78827 prot-A0A8B4BQM4 [unknownCompartment3] → CoA [cytoplasm] + S-Succinyldihydrolipoamide [cytoplasm]
   Genes: SAMN02745208_00663

86. 3-Carboxy-1-hydroxypropyl-ThPP:lipoamde (reversible)
   S-Succinyldihydrolipoamide [cytoplasm] + TPP [cytoplasm] + 10.6706 prot-A0A8B4BTX8 [unknownCompartment3] → 3-Carboxy-1-hydroxypropyl-ThPP [cytoplasm] + Lipoamide [cytoplasm]
   Genes: SAMN02745208_00664

87. 2-(alpha-Hydroxyethyl)thiamine diphosphate:lipoamide
   2-Hydroxyethyl-ThPP [cytoplasm] + Lipoamide [cytoplasm] + 0.0205498 prot-A0A8B4BU27 [unknownCompartment3] + 0.0208768 prot-A0A8B4BX40 [unknownCompartment3] → S-Acetyldihydrolipoamide [cytoplasm] + TPP [cytoplasm]
   Genes: SAMN02745208_01570 and SAMN02745208_01571

88. acetyl-CoA:enzyme N6-(dihydrolipoyl)lysine S-acetyltransferase
   CoA [cytoplasm] + S-Acetyldihydrolipoamide [cytoplasm] + 5.39259 prot-A0A8B4BTW1 [unknownCompartment3] → Acetyl-CoA [cytoplasm] + Dihydrolipoamide [cytoplasm]
   Genes: SAMN02745208_01508

89. Citrate oxaloacetate-lyase ((pro-3S)-CH2COO- -> acetyl-CoA)
   Acetyl-CoA [cytoplasm] + H2O [cytoplasm] + Oxaloacetate [cytoplasm] + 0.0689704 prot-A0A8B4BQ77 [unknownCompartment3] → Citrate [cytoplasm] + CoA [cytoplasm]
   Genes: SAMN02745208_00144

90. citrate hydro-lyase
   Citrate [cytoplasm] + 5.25797 prot-A0A8B4BRF4 [unknownCompartment3] → H2O [cytoplasm] + cis-Aconitate [cytoplasm]
   Genes: SAMN02745208_00597

91. citrate hydro-lyase (reversible)
   H2O [cytoplasm] + cis-Aconitate [cytoplasm] + 5.35908 prot-A0A8B4BRF4 [unknownCompartment3] → Citrate [cytoplasm]
   Genes: SAMN02745208_00597

92. aconitase
   Citrate [cytoplasm] + 5.25797 prot-A0A8B4BRF4 [unknownCompartment3] → Isocitrate [cytoplasm]
   Genes: SAMN02745208_00597

93. Isocitrate:NADP+ oxidoreductase (decarboxylating)
   Isocitrate [cytoplasm] + NADP [cytoplasm] + 0.050976 prot-A0A8B4BSL7 [unknownCompartment3] → H+ [cytoplasm] + NADPH [cytoplasm] + Oxalosuccinate [cytoplasm]
   Genes: SAMN02745208_00143

94. Oxalosuccinate:NADP+ oxidoreductase (decarboxylating)
   Oxalosuccinate [cytoplasm] + 0.050976 prot-A0A8B4BSL7 [unknownCompartment3] → 2-Oxoglutarate [cytoplasm] + CO2 [cytoplasm]
   Genes: SAMN02745208_00143

95. beta-alanine:2-oxoglutarate aminotransferase
   2-Oxoglutarate [cytoplasm] + beta-Alanine [cytoplasm] + 0.29002 prot-A0A8B4BRD9 [unknownCompartment3] → 3-Oxopropanoate [cytoplasm] + L-Glutamate [cytoplasm]
   Genes: SAMN02745208_00913

96. 3-Oxopropanoate:NAD+ oxidoreductase (decarboxylating, CoA-acetylating)
   3-Oxopropanoate [cytoplasm] + CoA [cytoplasm] + NAD [cytoplasm] + 0.155287 prot_standard [unknownCompartment3] → Acetyl-CoA [cytoplasm] + CO2 [cytoplasm] + H+ [cytoplasm] + NADH [cytoplasm]

97. Citrate oxaloacetate-lyase ((pro-3S)-CH2COO- -> acetyl-CoA)
   Acetyl-CoA [cytoplasm] + H2O [cytoplasm] + Oxaloacetate [cytoplasm] + 0.0697954 prot-A0A8B4BSX4 [unknownCompartment3] → Citrate [cytoplasm] + CoA [cytoplasm]
   Genes: SAMN02745208_01366

98. L-Malate glyoxylate-lyase (CoA-acetylating)
   Acetyl-CoA [cytoplasm] + Glyoxylate [cytoplasm] + H2O [cytoplasm] + 0.109419 prot-A0A8B4BWA7 [unknownCompartment3] → CoA [cytoplasm] + L-Malate [cytoplasm]
   Genes: SAMN02745208_01305

99. Malate dehydrogenase (ubiquinone 8 as acceptor)
   L-Malate [cytoplasm] + NAD [cytoplasm] + 0.00265167 prot-A0A8B4BPI5 [unknownCompartment3] → H+ [cytoplasm] + NADH [cytoplasm] + Oxaloacetate [cytoplasm]
   Genes: SAMN02745208_00142

100. Malate dehydrogenase (ubiquinone 8 as acceptor) (reversible)
   H+ [cytoplasm] + NADH [cytoplasm] + Oxaloacetate [cytoplasm] + 7.63226e-05 prot-A0A8B4BPI5 [unknownCompartment3] → L-Malate [cytoplasm] + NAD [cytoplasm]
   Genes: SAMN02745208_00142

101. (S)-Malate hydro-lyase (reversible)
   L-Malate [cytoplasm] + 0.0228163 prot-A0A8B4BQD0 [unknownCompartment3] → Fumarate [cytoplasm] + H2O [cytoplasm]
   Genes: SAMN02745208_00551

102. Succinate:(acceptor) oxidoreductase (reversible)
   Fumarate [cytoplasm] + Menaquinol-8 [cytoplasm] + 0.0719522 prot-A0A8B4BV48 [unknownCompartment3] → Menaquinone-8 [cytoplasm] + Succinate [cytoplasm]
   Genes: SAMN02745208_01767

103. Succinate:(acceptor) oxidoreductase
   Menaquinone-8 [cytoplasm] + Succinate [cytoplasm] + 0.0691848 prot-A0A8B4BV48 [unknownCompartment3] → Fumarate [cytoplasm] + Menaquinol-8 [cytoplasm]
   Genes: SAMN02745208_01767

104. Succinate:(acceptor) oxidoreductase (reversible)
   Fumarate [cytoplasm] + Menaquinol-8 [cytoplasm] + 0.0318622 prot-A0A8B4BUN0 [unknownCompartment3] → Menaquinone-8 [cytoplasm] + Succinate [cytoplasm]
   Genes: SAMN02745208_01766

105. Succinate:(acceptor) oxidoreductase
   Menaquinone-8 [cytoplasm] + Succinate [cytoplasm] + 0.0306368 prot-A0A8B4BUN0 [unknownCompartment3] → Fumarate [cytoplasm] + Menaquinol-8 [cytoplasm]
   Genes: SAMN02745208_01766

106. Succinate:(acceptor) oxidoreductase (reversible)
   Fumarate [cytoplasm] + Menaquinol-8 [cytoplasm] + 0.0254922 prot-A0A8B4BUP6 [unknownCompartment3] → Menaquinone-8 [cytoplasm] + Succinate [cytoplasm]
   Genes: SAMN02745208_01768

107. Succinate:(acceptor) oxidoreductase
   Menaquinone-8 [cytoplasm] + Succinate [cytoplasm] + 0.0245118 prot-A0A8B4BUP6 [unknownCompartment3] → Fumarate [cytoplasm] + Menaquinol-8 [cytoplasm]
   Genes: SAMN02745208_01768

108. (S)-Malate hydro-lyase
   Fumarate [cytoplasm] + H2O [cytoplasm] + 0.012301 prot-A0A8B4BQD0 [unknownCompartment3] → L-Malate [cytoplasm]
   Genes: SAMN02745208_00551

109. (S)-Malate:NADP+ oxidoreductase(oxaloacetate-decarboxylating)
   L-Malate [cytoplasm] + NAD [cytoplasm] + 0.0939808 prot-A0A8B4BSD1 [unknownCompartment3] → CO2 [cytoplasm] + H+ [cytoplasm] + NADH [cytoplasm] + Pyruvate [cytoplasm]
   Genes: SAMN02745208_00151

110. (S)-Lactate:NAD+ oxidoreductase
   H+ [cytoplasm] + NADH [cytoplasm] + Pyruvate [cytoplasm] + 0.00406342 prot-A0A8B4BV72 [unknownCompartment3] → L-Lactate [cytoplasm] + NAD [cytoplasm]
   Genes: SAMN02745208_01212

111. (R)-lactate hydro-lyase (adding N-acetyl-D-glucosamine 6-phosphate; N-acetylmuramate 6-phosphate-forming)
   L-Lactate [cytoplasm] + N-Acetyl-D-glucosamine-6-phosphate [cytoplasm] + 1.53577 prot-A0A8B4BY29 [unknownCompartment3] → H2O [cytoplasm] + N-Acetylmuramate-6-phosphate [cytoplasm]
   Genes: SAMN02745208_02934

112. (R)-lactate hydro-lyase (adding N-acetyl-D-glucosamine 6-phosphate; N-acetylmuramate 6-phosphate-forming) (reversible)
   H2O [cytoplasm] + N-Acetylmuramate-6-phosphate [cytoplasm] + 1.53577 prot-A0A8B4BY29 [unknownCompartment3] → L-Lactate [cytoplasm] + N-Acetyl-D-glucosamine-6-phosphate [cytoplasm]
   Genes: SAMN02745208_02934

113. N-Acetyl-D-glucosamine 6-phosphate 2-epimerase
   N-Acetyl-D-glucosamine-6-phosphate [cytoplasm] + 0.668914 prot-A0A8B4BRG2 [unknownCompartment3] → N-Acetyl-D-mannosamine-6-phosphate [cytoplasm]
   Genes: SAMN02745208_00933

114. N-Acetyl-D-glucosamine 6-phosphate 2-epimerase (reversible)
   N-Acetyl-D-mannosamine-6-phosphate [cytoplasm] + 0.668914 prot-A0A8B4BRG2 [unknownCompartment3] → N-Acetyl-D-glucosamine-6-phosphate [cytoplasm]
   Genes: SAMN02745208_00933

115. (S)-Lactate:NAD+ oxidoreductase
   H+ [cytoplasm] + NADH [cytoplasm] + Pyruvate [cytoplasm] + 0.00423736 prot-A0A8B4BXX3 [unknownCompartment3] → L-Lactate [cytoplasm] + NAD [cytoplasm]
   Genes: SAMN02745208_02788

116. 2-dehydro-3-deoxy-D-gluconate-6-phosphate
   Glyceraldehyde3-phosphate [cytoplasm] + Pyruvate [cytoplasm] + 555.739 prot-A0A8B4BVD2 [unknownCompartment3] → 2-Keto-3-deoxy-6-phosphogluconate [cytoplasm]
   Genes: SAMN02745208_02108

117. 2-dehydro-3-deoxy-D-gluconate-6-phosphate (reversible)
   2-Keto-3-deoxy-6-phosphogluconate [cytoplasm] + 0.0840556 prot-A0A8B4BVD2 [unknownCompartment3] → Glyceraldehyde3-phosphate [cytoplasm] + Pyruvate [cytoplasm]
   Genes: SAMN02745208_02108

118. Sedoheptulose-7-phosphate:D-glyceraldehyde-3-phosphate
   Glyceraldehyde3-phosphate [cytoplasm] + Sedoheptulose7-phosphate [cytoplasm] + 0.284049 prot-A0A8B4BXD8 [unknownCompartment3] → D-Erythrose4-phosphate [cytoplasm] + D-fructose-6-phosphate [cytoplasm]
   Genes: SAMN02745208_02691

119. Sedoheptulose-7-phosphate:D-glyceraldehyde-3-phosphate (reversible)
   D-Erythrose4-phosphate [cytoplasm] + D-fructose-6-phosphate [cytoplasm] + 0.284049 prot-A0A8B4BXD8 [unknownCompartment3] → Glyceraldehyde3-phosphate [cytoplasm] + Sedoheptulose7-phosphate [cytoplasm]
   Genes: SAMN02745208_02691

120. D-Fructose 6-phosphate:D-glyceraldehyde-3-phosphate glycolaldehyde
   D-fructose-6-phosphate [cytoplasm] + Glyceraldehyde3-phosphate [cytoplasm] + 4.17038 prot-A0A8B4BSP5 [unknownCompartment3] → D-Erythrose4-phosphate [cytoplasm] + D-Xylulose5-phosphate [cytoplasm]
   Genes: SAMN02745208_00274

121. Sedoheptulose 1,7-bisphosphate D-glyceraldehyde-3-phosphate-lyase (reversible)
   D-Erythrose4-phosphate [cytoplasm] + Glycerone-phosphate [cytoplasm] + 0.142705 prot-A0A8B4BY51 [unknownCompartment3] → D-Sedoheptulose-1-7-bisphosphate [cytoplasm]
   Genes: SAMN02745208_02362

122. Sedoheptulose 1,7-bisphosphate D-glyceraldehyde-3-phosphate-lyase
   D-Sedoheptulose-1-7-bisphosphate [cytoplasm] + 0.142705 prot-A0A8B4BY51 [unknownCompartment3] → D-Erythrose4-phosphate [cytoplasm] + Glycerone-phosphate [cytoplasm]
   Genes: SAMN02745208_02362

123. Sedoheptulose 1,7-bisphosphate D-glyceraldehyde-3-phosphate-lyase (reversible)
   D-Erythrose4-phosphate [cytoplasm] + Glycerone-phosphate [cytoplasm] + 0.131486 prot-A0A8B4BYP2 [unknownCompartment3] → D-Sedoheptulose-1-7-bisphosphate [cytoplasm]
   Genes: SAMN02745208_02692

124. Sedoheptulose 1,7-bisphosphate D-glyceraldehyde-3-phosphate-lyase
   D-Sedoheptulose-1-7-bisphosphate [cytoplasm] + 0.131486 prot-A0A8B4BYP2 [unknownCompartment3] → D-Erythrose4-phosphate [cytoplasm] + Glycerone-phosphate [cytoplasm]
   Genes: SAMN02745208_02692

125. D-Fructose 6-phosphate:D-glyceraldehyde-3-phosphate glycolaldehyde (reversible)
   D-Erythrose4-phosphate [cytoplasm] + D-Xylulose5-phosphate [cytoplasm] + 0.166418 prot-A0A8B4BSP5 [unknownCompartment3] → D-fructose-6-phosphate [cytoplasm] + Glyceraldehyde3-phosphate [cytoplasm]
   Genes: SAMN02745208_00274

126. rxn03644 (reversible)
   D-fructose-6-phosphate [cytoplasm] + 88.9025 prot-A0A8B4BXE5 [unknownCompartment3] → D-arabino-6-Phospho-hex-3-ulose [cytoplasm]
   Genes: SAMN02745208_02931

127. D-arabino-hex-3-ulose-6-phosphate formaldehyde-lyase
   D-arabino-6-Phospho-hex-3-ulose [cytoplasm] + 0.0341632 prot-A0A8B4BXE5 [unknownCompartment3] → Formaldehyde [cytoplasm] + Ribose-5-phosphate [cytoplasm]
   Genes: SAMN02745208_02931

128. D-arabino-hex-3-ulose-6-phosphate formaldehyde-lyase  (reversible)
   Formaldehyde [cytoplasm] + Ribose-5-phosphate [cytoplasm] + 0.0341632 prot-A0A8B4BXE5 [unknownCompartment3] → D-arabino-6-Phospho-hex-3-ulose [cytoplasm]
   Genes: SAMN02745208_02931

129. D-arabino-hex-3-ulose-6-phosphate formaldehyde-lyase
   D-arabino-6-Phospho-hex-3-ulose [cytoplasm] + 0.0274651 prot-A0A8B4BYZ8 [unknownCompartment3] → Formaldehyde [cytoplasm] + Ribose-5-phosphate [cytoplasm]
   Genes: SAMN02745208_02700

130. D-arabino-hex-3-ulose-6-phosphate formaldehyde-lyase  (reversible)
   Formaldehyde [cytoplasm] + Ribose-5-phosphate [cytoplasm] + 0.0274651 prot-A0A8B4BYZ8 [unknownCompartment3] → D-arabino-6-Phospho-hex-3-ulose [cytoplasm]
   Genes: SAMN02745208_02700

131. rxn03644
   D-arabino-6-Phospho-hex-3-ulose [cytoplasm] + 24.3585 prot-A0A8B4BXE5 [unknownCompartment3] → D-fructose-6-phosphate [cytoplasm]
   Genes: SAMN02745208_02931

132. rxn03644 (reversible)
   D-fructose-6-phosphate [cytoplasm] + 19.6887 prot-A0A8B4BYZ8 [unknownCompartment3] → D-arabino-6-Phospho-hex-3-ulose [cytoplasm]
   Genes: SAMN02745208_02700

133. rxn03644
   D-arabino-6-Phospho-hex-3-ulose [cytoplasm] + 8.80077 prot-A0A8B4BYZ8 [unknownCompartment3] → D-fructose-6-phosphate [cytoplasm]
   Genes: SAMN02745208_02700

134. D-Mannose-6-phosphate ketol-isomerase (reversible)
   D-fructose-6-phosphate [cytoplasm] + 0.000153275 prot-A0A8B4BTG5 [unknownCompartment3] → D-Mannose-6-phosphate [cytoplasm]
   Genes: SAMN02745208_01500

135. D-Mannose-6-phosphate ketol-isomerase
   D-Mannose-6-phosphate [cytoplasm] + 0.000153275 prot-A0A8B4BTG5 [unknownCompartment3] → D-fructose-6-phosphate [cytoplasm]
   Genes: SAMN02745208_01500

136. L-Glutamine:D-fructose-6-phosphate aminotransferase (hexose
   D-fructose-6-phosphate [cytoplasm] + L-Glutamine [cytoplasm] + 0.514155 prot-A0A8B4BXG8 [unknownCompartment3] → D-Glucosamine-phosphate [cytoplasm] + L-Glutamate [cytoplasm]
   Genes: SAMN02745208_02953

137. D-Glucosamine-6-phosphate ketol-isomerase(deaminating)
   D-Glucosamine-phosphate [cytoplasm] + H2O [cytoplasm] + 0.00417083 prot-A0A8B4BTW3 [unknownCompartment3] → D-fructose-6-phosphate [cytoplasm] + NH3 [cytoplasm]
   Genes: SAMN02745208_01495

138. L-Glutamine:D-fructose-6-phosphate aminotransferase (hexose
   D-fructose-6-phosphate [cytoplasm] + L-Glutamine [cytoplasm] + 0.526025 prot-A0A8B4BVE4 [unknownCompartment3] → D-Glucosamine-phosphate [cytoplasm] + L-Glutamate [cytoplasm]
   Genes: SAMN02745208_01874

139. D-Glucosamine 1-phosphate 1,6-phosphomutase (reversible)
   D-Glucosamine-phosphate [cytoplasm] + 1.69993 prot-A0A8B4BXZ7 [unknownCompartment3] → D-Glucosamine1-phosphate [cytoplasm]
   Genes: SAMN02745208_03036